Vitamin B6 metabolism in Helicobacter pylori Hp M3
Subsystem of AGORA2 Helicobacter pylori Hp M3, a genome-scale metabolic model of Helicobacter pylori Hp M3, version 2.01. It holds 12 reactions and 13 genes.
Reactions are grouped by the subsystem they have in other AGORA2 strains.

reaction | equation | compartment | EC | gene rule | PMID
Erythrose 4-phosphate dehydrogenase | D-Erythrose 4-phosphate + H2O + NAD+ <-> 4-Phospho-D-erythronate + 2 H+ + NADH | cytoplasm | 1.2.1.72 | 992119.3.1203.peg or 992119.3.1574.peg | -
Erythronate 4-phosphate (4per) dehydrogenase | 4-Phospho-D-erythronate + NAD+ <-> H+ + NADH + 2-Oxo-3-hydroxy-4-phosphobutanoate | cytoplasm | 1.1.1.290 | 992119.3.1147_4.peg or 992119.3.299_4.peg | -
O-Phospho-4-hydroxy-L-threonine:2-oxoglutarate aminotransferase | L-glutamate + 2-Oxo-3-hydroxy-4-phosphobutanoate <-> 2-Oxoglutarate + O-Phospho-4-hydroxy-L-threonine | cytoplasm | 2.6.1.52 | 992119.3.930.peg | -
4-Hydroxy-L-threonine synthase | H2O + O-Phospho-4-hydroxy-L-threonine -> 4-Hydroxy-L-threonine + phosphate | cytoplasm | 4.2.3.1 | WP_001117362.1 or AYS18_RS01395 | -
NAD-dependent threonine 4-phosphate dehydrogenase | NAD+ + O-Phospho-4-hydroxy-L-threonine <-> 2-Amino-3-oxo-4-phosphonooxybutyrate + H+ + NADH | cytoplasm | 1.1.1.262 | 992119.3.185_6.peg | -
4-hydroxythreonine-4-phosphate dehydrogenase | 2-Amino-3-oxo-4-phosphonooxybutyrate + H+ -> 3-Amino-2-oxopropyl phosphate + CO2 | cytoplasm | 1.1.1.262 | WP_001074969.1 or AYS18_RS00865 | -
pyridoxine 5-phosphate synthase | 3-Amino-2-oxopropyl phosphate + 1-deoxy-D-xylulose 5-phosphate -> 2 H2O + H+ + Pyridoxine 5-phosphate + phosphate | cytoplasm | 2.6.99.2 | 992119.3.184.peg | -
4-(phosphonooxy)threonine:NAD oxidoreductase | NAD+ + O-Phospho-4-hydroxy-L-threonine <-> 3-Amino-2-oxopropyl phosphate + CO2 + NADH | cytoplasm | - | AYS18_RS00865 or WP_001074969.1 | -
Pyridoxine biosynthesis glutamine amidotransferase | Glyceraldehyde 3-phosphate + L-glutamine + D-ribulose 5-phosphate(2-) -> L-glutamate + 3 H2O + H+ + phosphate + Pyridoxal 5-phosphate | cytoplasm | 2.4.2.- | - | -
Pyridoxamine Kinase | ATP + Pyridoxamine -> ADP + H+ + Pyridoxamine 5-phosphate | cytoplasm | 2.7.1.35 | WP_000261672.1 or AYS18_RS02835 | -
Pyridoxal Kinase | ATP + Pyridoxal -> ADP + H+ + Pyridoxal 5-phosphate | cytoplasm | 2.7.1.35 | AYS18_RS02835 or WP_000261672.1 | -
Pyridoxine Kinase | ATP + Pyridoxine -> ADP + H+ + Pyridoxine 5-phosphate | cytoplasm | 2.7.1.35 | WP_000261672.1 or AYS18_RS02835 | -

Genes: WP_001117362.1, AYS18_RS01395, WP_001074969.1, AYS18_RS00865, 992119.3.1203.peg, 992119.3.1574.peg, 992119.3.930.peg, 992119.3.184.peg, 992119.3.1147_4.peg, 992119.3.299_4.peg, 992119.3.185_6.peg, WP_000261672.1, AYS18_RS02835